Amino sugar and nucleotide sugar metabolism in Lactiplantibacillus plantarum
Subsystem of Lactobacillus plantarum strain NAB1 (Tjmoutinho/Lactobacillus), a genome-scale metabolic model of Lactiplantibacillus plantarum. It holds 16 reactions and 22 genes.
The model file names no subsystems; reactions are grouped by the subsystem or pathway that their identifiers have in BiGG, VMH, KEGG or MetaCyc, so a group may be only a fragment of its pathway.

- Neu5Ac ⇌ Pyruvate + N-Acetyl-D-mannosamine in the cytosol. N-Acetylneuraminate pyruvate-lyase (N-acetyl-D-mannosamine-forming) (EC 2.7.1.59, 4.1.3.3, 4.2.1.66), encoded by 1590_._226_._peg_._3389 or 1590_._226_._peg_._3389.
- ATP + N-Acetyl-D-mannosamine ⇌ ADP + H+ + N-Acetylmannosamine 6-phosphate in the cytosol. ATP:N-acyl-D-mannosamine 6-phosphotransferase (EC 2.7.1.60), encoded by 1590_._226_._peg_._1354 or 1590_._226_._peg_._2727 or 1590_._226_._peg_._3388.
- N-Acetyl-D-glucosamine 6-phosphate ⇌ N-Acetylmannosamine 6-phosphate in the cytosol. N-Acetyl-D-glucosamine 6-phosphate 2-epimerase (EC 5.1.3.9), encoded by 1590_._226_._peg_._3390.
- ATP + L-Arabinose ⇌ ADP + H+ + beta-L-Arabinose 1-phosphate in the cytosol. ATP:L-arabinose 1-phosphotransferase (EC 2.7.1.46), encoded by 1590_._226_._peg_._3414.
- CDPparatose ⇌ CDPtyvelose in the cytosol. CDP-3,6-dideoxy-D-glucose 2-epimerase (EC 5.1.3.10), encoded by 1590_._226_._peg_._428.
- H2O + N-Acetyl-D-glucosamine 6-phosphate ⇌ Acetate + D-Glucosamine phosphate in the cytosol. N-Acetyl-D-glucosamine-6-phosphate amidohydrolase (EC 3.5.1.25), encoded by 1590_._226_._peg_._2018.
- H2O + D-Glucosamine phosphate → NH3 + D-fructose-6-phosphate in the cytosol. D-glucosamine-6-phosphate aminohydrolase (ketol isomerizing) (EC 3.5.99.6), encoded by 1590_._226_._peg_._540 or 1590_._226_._peg_._541.
- D-Glucosamine1-phosphate ⇌ D-Glucosamine phosphate in the cytosol. D-Glucosamine 1-phosphate 1,6-phosphomutase (EC 5.4.2.10), encoded by 1590_._226_._peg_._1775.
- NADP + UDP-MurNAc ⇌ NADPH + H+ + UDP-N-acetylglucosamine enolpyruvate in the cytosol. UDP-N-acetylmuramate:NADP+ oxidoreductase (EC 1.1.1.158, 1.3.1.98), encoded by 1590_._226_._peg_._1781.
- UDP-N-acetylglucosamine + Phosphoenolpyruvate ⇌ Phosphate + UDP-N-acetylglucosamine enolpyruvate in the cytosol. Phosphoenolpyruvate:UDP-N-acetyl-D-glucosamine 1-carboxyvinyl-transferase (EC 2.5.1.7), encoded by 1590_._226_._peg_._1223 or 1590_._226_._peg_._482.
- Acetyl-CoA + D-Glucosamine1-phosphate → CoA + H+ + N-Acetyl-D-glucosamine1-phosphate in the cytosol. Acetyl-CoA:D-glucosamine-1-phosphate N-acetyltransferase (EC 2.3.1.157), encoded by 1590_._226_._peg_._3550 and 1590_._226_._peg_._3550.
- UTP + N-Acetyl-D-glucosamine1-phosphate ⇌ PPi + UDP-N-acetylglucosamine in the cytosol. UTP:N-acetyl-alpha-D-glucosamine-1-phosphate uridylyltransferase (EC 2.7.7.23), encoded by (1590_._226_._peg_._3550 and 1590_._226_._peg_._3550) or 1590_._226_._peg_._2651.
- H2O + UDP-N-acetylglucosamine → UDP + N-Acetyl-D-mannosamine in the cytosol. UDP-N-acetyl-D-glucosamine 2-epimerase (EC 3.2.1.183, 5.1.3.14), encoded by 1590_._226_._peg_._428.
- UDP-N-acetylglucosamine ⇌ UDP-N-acetyl-D-galactosamine in the cytosol. UDP-N-acetyl-D-glucosamine 4-epimerase (EC 5.1.3.2, 5.1.3.7), encoded by 1590_._226_._peg_._1884 or 1590_._226_._peg_._2241 or 1590_._226_._peg_._3313 or 1590_._226_._peg_._3314 or 1590_._226_._peg_._404.
- UDP-N-acetylglucosamine ⇌ UDP-N-acetyl-D-mannosamine in the cytosol. UDP-N-acetyl-D-glucosamine 2-epimerase (EC 5.1.3.14), encoded by 1590_._226_._peg_._428.
- ATP + D-Galacturonate ⇌ ADP + H+ + D-Galacturonate 1-phosphate in the cytosol. ATP:D-galacturonate 1-phosphotransferase (EC 2.7.1.44), encoded by 1590_._226_._peg_._1497.

Genes: 1590_._226_._peg_._3389, 1590_._226_._peg_._3414, 1590_._226_._peg_._428, 1590_._226_._peg_._1884, 1590_._226_._peg_._2241, 1590_._226_._peg_._3313, 1590_._226_._peg_._3314, 1590_._226_._peg_._404, 1590_._226_._peg_._2018, 1590_._226_._peg_._1354, 1590_._226_._peg_._2727, 1590_._226_._peg_._3388, 1590_._226_._peg_._540, 1590_._226_._peg_._541, 1590_._226_._peg_._3390, 1590_._226_._peg_._1781, 1590_._226_._peg_._1223, 1590_._226_._peg_._482, 1590_._226_._peg_._3550, 1590_._226_._peg_._1497, 1590_._226_._peg_._1775, 1590_._226_._peg_._2651